AGORA2 Escherichia coli TX1999: Butanoate metabolism
Organism: Escherichia coli TX1999
10 reactions and 11 genes.

1. (S)-3-Hydroxybutanoyl-coa[c] 3-epimerase, EC 5.1.2.3
   (S)-3-hydroxybutanoyl-CoA(4-) <-> (R)-3-hydroxybutanoyl-CoA(4-)  (cytosol)
   Genes: BC80_RS11325 or BC80_RS03555

2. Acetyl-CoA:acetoacetyl-CoA transferase, reversible, EC 2.8.3.8
   Acetoacetyl-CoA + Acetate <-> Acetoacetate + Acetyl-CoA  (cytosol)
   Genes: (BC80_RS11875 or BC80_RS15115) and (BC80_RS15115 or BC80_RS11880)

3. (R)-3-Hydroxybutanoate:NAD+ oxidoreductase, EC 1.1.1.30
   (R)-3-hydroxybutyrate + NAD+ <-> Acetoacetate + H+ + NADH  (cytosol)
   Genes: BC80_RS09405

4. Acetyl-CoA:butyrate-CoA transferase, reversible, EC 2.8.3.8
   Acetate + Butanoyl-CoA <-> Acetyl-CoA + Butyrate  (cytosol)
   Genes: (BC80_RS11880 or BC80_RS15115) and (BC80_RS11875 or BC80_RS15115)

5. R R butanediol dehydrogenase, EC 1.1.1.4
   R R 2 3 Butanediol + NAD+ <-> (R)-Acetoin + H+ + NADH  (cytosol)
   Genes: BC80_RS04195

6. glutaryl-CoA dehydrogenase, EC 1.3.8.6
   FAD + glutaryl-CoA(5-) + H+ -> crotonoyl-CoA(4-) + CO2 + FADH2  (cytosol)

7. acyl-CoA dehydrogenase (butanoyl-CoA), EC 1.3.8.1
   crotonoyl-CoA(4-) + H+ + NADH <-> Butanoyl-CoA + NAD+  (cytosol)
   Genes: BC80_RS22310

8. malate decarboxylating oxidoreductase (decarboxylating), EC 1.1.1.83
   D-Malate + NAD+ -> CO2 + NADH + Pyruvate  (cytosol)
   Genes: BC80_RS14505 and BC80_RS14505

9. succinate-semialdehyde dehydrogenase (NAD), reversible, EC 1.2.1.16, 1.2.1.24
   H2O + NAD+ + Succinic semialdehyde <-> 2 H+ + NADH + Succinate  (cytosol)
   Genes: BC80_RS16485

10. succinate-semialdehyde dehydrogenase (NADP), reversible, EC 1.2.1.16
   H2O + NADP+ + Succinic semialdehyde <-> 2 H+ + NADPH + Succinate  (cytosol)
   Genes: BC80_RS09775